superpathway of chorismate metabolism in Shigella flexneri 5 str. 8401
Subsystem of Shigella flexneri 5 str. 8401_GCF_000013585.1.seed (wupeng1998/PEAR), a genome-scale metabolic model of Shigella flexneri 5 str. 8401. It holds 9 reactions and 6 genes.
The model file names no subsystems; reactions are grouped by the subsystem or pathway that their identifiers have in BiGG, VMH, KEGG or MetaCyc, so a group may be only a fragment of its pathway.

- 1-4-Dihydroxy-2-naphthoate + Farnesylfarnesylgeraniol → CO2 + PPi + 2-Demethylmenaquinol 8 in the cytosol. 1,4-dihydroxy-2-naphthoate octaprenyltransferase (EC 2.5.1.74), encoded by WP_005106134.1.
- S-Adenosyl-L-methionine + 2-Demethylmenaquinol 8 ⇌ S-Adenosyl-homocysteine + H+ + Menaquinol 8 in the cytosol. S-adenosylmethione:2-demthylmenaquinole methyltransferase (menaquinone 8) (EC 2.1.1.163), encoded by WP_000227958.1.
- S-Adenosyl-L-methionine + 2-Octaprenyl-3-methyl-5-hydroxy-6-methoxy-1,4-benzoquinol ⇌ S-Adenosyl-homocysteine + H+ + Ubiquinol-8 in the cytosol. 5-demethylubiquinone-8 methyltransferase (EC 2.1.1.64), encoded by WP_000990752.1.
- S-Adenosyl-L-methionine + 2-Octaprenyl-6-methoxy-1,4-benzoquinol ⇌ S-Adenosyl-homocysteine + H+ + 2-Octaprenyl3-methyl-6-methoxy- 1,4-benzoquinol in the cytosol. 2-Octaprenyl-6-methoxy-benzoquinol methylase (EC 2.1.1.201), encoded by WP_000227958.1.
- O2 + 2-Octaprenyl3-methyl-6-methoxy- 1,4-benzoquinol + A(H2) → H2O + 2-Octaprenyl-3-methyl-5-hydroxy-6-methoxy-1,4-benzoquinone + an oxidized electron carrier in the cytosol. 2-octaprenyl-3-methyl-6-methoxy-1,4-benzoquinol hydroxylase (EC 1.14.-.-, 1.14.99.60), no gene assigned.
- H2O + GTP → Formate + H+ + 7,8-Dihydroneopterin 3'-triphosphate in the cytosol. GTP 7,8-8,9-dihydrolase (EC 3.5.4.16), encoded by WP_001139613.1.
- ATP + L-Serine → PPi + (L-Seryl)adenylate in the cytosol. rxn00418 (EC 2.7.7.-), encoded by WP_000077743.1.
- ATP + 2,3-Dihydroxybenzoate → PPi + (2,3-Dihydroxybenzoyl)adenylate in the cytosol. ATP:2,3-dihydroxybenzoate adenylyltransferase (EC 2.7.7.58), encoded by WP_000026772.1.
- NADPH + O2 + H+ + 2-Octaprenyl-6-methoxyphenol → H2O + NADP + 2-Octaprenyl-6-methoxy-1,4-benzoquinol in the cytosol. 2-OCTAPRENYL-6-METHOXYPHENOL-HYDROX-RXN (EC 1.14.13.-), no gene assigned.